One subsystem of Pseudomonas_GM17_pacbio.gbk_genome_proteins_newids (pranjan77/syncom_tests), a genome-scale metabolic model of an organism or community that the file does not name: 5 reactions and 9 genes.
The model file names no subsystems; reactions are grouped by the subsystem or pathway that their identifiers have in BiGG, VMH, KEGG or MetaCyc, so a group may be only a fragment of its pathway.

1. Aspartate kinase, EC 2.7.2.4
   L-Aspartate + ATP ⇌ 4-Phospho-L-aspartate + ADP  (cytosol)
   Genes: Pseudomonas_GM17_pacbio_PROKKA_05091

2. Aspartate-semialdehyde dehydrogenase, EC 1.2.1.11
   L-Aspartate 4-semialdehyde + Nicotinamide adenine dinucleotide phosphate + Phosphate ⇌ 4-Phospho-L-aspartate + H+ + Nicotinamide adenine dinucleotide phosphate - reduced  (cytosol)
   Genes: Pseudomonas_GM17_pacbio_PROKKA_04016 or Pseudomonas_GM17_pacbio_PROKKA_04017

3. L-allo-threonine dehydrogenase, EC 1.1.1.381
   L-Allo-threonine + Nicotinamide adenine dinucleotide phosphate ⇌ L-2-Amino-3-oxobutanoate + H+ + Nicotinamide adenine dinucleotide phosphate - reduced  (cytosol)
   Genes: Pseudomonas_GM17_pacbio_PROKKA_01252 or Pseudomonas_GM17_pacbio_PROKKA_03082

4. Homoserine dehydrogenase (NADPH), EC 1.1.1.3
   L-Homoserine + Nicotinamide adenine dinucleotide phosphate ⇌ L-Aspartate 4-semialdehyde + H+ + Nicotinamide adenine dinucleotide phosphate - reduced  (cytosol)
   Genes: Pseudomonas_GM17_pacbio_PROKKA_01741

5. L-allo-Threonine Aldolase
   L-Allo-threonine → Acetaldehyde + Glycine  (cytosol)
   Genes: Pseudomonas_GM17_pacbio_PROKKA_00116 or Pseudomonas_GM17_pacbio_PROKKA_03044 or Pseudomonas_GM17_pacbio_PROKKA_05093

Genes: Pseudomonas_GM17_pacbio_PROKKA_04016, Pseudomonas_GM17_pacbio_PROKKA_04017, Pseudomonas_GM17_pacbio_PROKKA_05091, Pseudomonas_GM17_pacbio_PROKKA_01252, Pseudomonas_GM17_pacbio_PROKKA_03082, Pseudomonas_GM17_pacbio_PROKKA_01741, Pseudomonas_GM17_pacbio_PROKKA_00116, Pseudomonas_GM17_pacbio_PROKKA_03044, Pseudomonas_GM17_pacbio_PROKKA_05093

Subsystem: Threonine and Lysine Metabolism